Results_151015_negative_control_0.25_iMM904_NADcorrected_1127_FTHFLm (tlawrence3/Tasmanian-Devil): Arginine and proline metabolism
Organism: Saccharomyces cerevisiae S288C
18 reactions and 14 genes.
The model file names no subsystems; reactions are grouped by the subsystem or pathway that their identifiers have in BiGG, VMH, KEGG or MetaCyc, so a group may be only a fragment of its pathway.

1. Adenosylmethionine decarboxylase, EC 4.1.1.50
   S Adenosyl L methionine + H -> S_Adenosylmethioninamine + CO2  (cytosol)
   Genes: SPE2

2. Spermidine synthase, EC 2.5.1.16
   S_Adenosylmethioninamine + Putrescine -> 5_Methylthioadenosine + H + Spermidine  (cytosol)
   Genes: SPE3

3. 5  methylthioadenosine phosphorylase, EC 2.4.2.28
   5_Methylthioadenosine + Phosphate -> 5 Methylthio 5 deoxy D ribose 1 phosphate + Adenine  (cytosol)
   Genes: MEU1

4. 5-methylthioribose-1-phosphate isomerase, EC 5.3.1.23
   5 Methylthio 5 deoxy D ribose 1 phosphate <-> 5 Methylthio 5 deoxy D ribulose 1 phosphate  (cytosol)

5. 5-Methylthio-5-deoxy-D-ribulose 1-phosphate dehydratase, EC 4.2.1.109
   5 Methylthio 5 deoxy D ribulose 1 phosphate -> 2 3 diketo 5 methylthio 1 phosphopentane + H2O  (cytosol)

6. 2 3 diketo 5 methylthio 1 phosphopentane degradation reaction
   2 3 diketo 5 methylthio 1 phosphopentane + 3 H2O -> 2 keto 4 methylthiobutyrate + Formate + 6 H + Phosphate  (cytosol)
   Genes: ADI1 and UTR4

7. 2-keto-4-methylthiobutyrate transamination, EC 2.6.1.5, 2.6.1.57
   2 keto 4 methylthiobutyrate + L_Glutamate -> 2_Oxoglutarate + L_Methionine  (cytosol)

8. Spermidine acetyltransferase, EC 2.3.1.57
   Acetyl_CoA + Spermidine -> N1_Acetylspermidine + Coenzyme_A + H  (cytosol)

9. N acetylputrescine oxygen oxireductase  deaminating, EC 1.4.3.4
   N_Acetylputrescine + H2O + O2 -> Hydrogen_peroxide + N4_Acetylaminobutanal + Ammonium  (cytosol)

10. N4 AcetylaminobutanalNAD oxidoreductase, EC 1.2.1.3
   H2O + N4_Acetylaminobutanal + NAD+ -> 4_Acetamidobutanoate + 2 H + Nicotinamide adenine dinucleotide reduced  (cytosol)

11. Argininosuccinate lyase, EC 4.3.2.1
   N omega L Arginino succinate <-> L_Arginine + Fumarate  (cytosol)
   Genes: ARG4

12. Carbamoyl-phosphate synthase (glutamine-hydrolysing), EC 6.3.5.5
   2 ATP + L_Glutamine + H2O + Bicarbonate -> 2 ADP + Carbamoyl_phosphate + L_Glutamate + 2 H + Phosphate  (cytosol)
   Genes: (CPA2 and CPA1) or URA2

13. Glutamate 5-kinase, EC 2.7.2.11
   ATP + L_Glutamate -> ADP + L Glutamate 5 phosphate  (cytosol)
   Genes: PRO1

14. Glutamate-5-semialdehyde dehydrogenase, EC 1.2.1.41
   L Glutamate 5 phosphate + H + Nicotinamide adenine dinucleotide phosphate reduced -> L Glutamate 5 semialdehyde + NADP+ + Phosphate  (cytosol)
   Genes: PRO2

15. Glutamate 5 semialdehyde dehydrogenase, EC 1.2.1.41
   L Glutamate 5 phosphate + H + Nicotinamide adenine dinucleotide reduced -> L Glutamate 5 semialdehyde + NAD+ + Phosphate  (cytosol)
   Genes: PRO2

16. Ornithine Decarboxylase, EC 4.1.1.17
   H + Ornithine -> CO2 + Putrescine  (cytosol)
   Genes: SPE1

17. Pyrroline-5-carboxylate reductase, EC 1.5.1.2
   1 Pyrroline 5 carboxylate + 2 H + Nicotinamide adenine dinucleotide phosphate reduced -> NADP+ + L_Proline  (cytosol)
   Genes: PRO3

18. Proline oxidase  NAD   mitochondrial, EC 1.5.1.2, 1.5.99.8
   NAD+ + L_Proline -> 1 Pyrroline 5 carboxylate + 2 H + Nicotinamide adenine dinucleotide reduced  (mitochondrion)
   Genes: PUT1